One subsystem of AGORA 1.03 Bacteroides sp. 3_1_40A, a genome-scale metabolic model of Bacteroides sp. 3_1_40A: 10 reactions and 19 genes.

1. Alanine dehydrogenase (EC 1.4.1.1)
   L-alanine + Water + Nicotinamide adenine dinucleotide <=> proton + Nicotinamide adenine dinucleotide - reduced + Ammonium + pyruvate  (cytosol)
   Genes: 469593.3.peg.2231

2. Alanine Racemase, EC 5.1.1.1
   L-alanine <=> D-alanine  (cytosol)
   Genes: 469593.3.peg.4764

3. D-alanine--D-alanine ligase (EC 6.3.2.4)
   2 D-alanine + ATP => ADP + D-Alanyl-D-alanine + proton + hydrogenphosphate  (cytosol)
   Genes: 469593.3.peg.346

4. Argininosuccinate Lyase, EC 4.3.2.1
   N(omega)-(L-Arginino)succinate <=> L-argininium(1+) + Fumarate  (cytosol)
   Genes: 469593.3.peg.121 or 469593.3.peg.4652

5. argininosuccinate synthase, reversible
   L-aspartate(1-) + ATP + L-citrulline <=> AMP + N(omega)-(L-Arginino)succinate + proton + Diphosphate  (cytosol)
   Genes: 469593.3.peg.291

6. Asparagine Synthase (Glutamine-Hydrolysing), EC 6.3.5.4
   L-aspartate(1-) + ATP + L-glutamine + Water => AMP + L-asparagine + L-glutamate(1-) + proton + Diphosphate  (cytosol)
   Genes: 469593.3.peg.3500

7. L-Asparagine Amidohydrolase / Cyanoamino Acid Metabolism / Nitrogen Metabolism Ec:3.5.1.1 Ec:3.5.1.38
   L-asparagine + Water => L-aspartate(1-) + Ammonium  (cytosol)
   Genes: 469593.3.peg.3430 or 469593.3.peg.4076

8. asparagine synthetase, EC 6.3.1.1, 6.3.5.4
   L-aspartate(1-) + ATP + Ammonium => AMP + L-asparagine + proton + Diphosphate  (cytosol)
   Genes: 469593.3.peg.3381

9. L-aspartase, EC 4.3.1.1
   L-aspartate(1-) => Fumarate + Ammonium  (cytosol)
   Genes: 469593.3.peg.1043 or 469593.3.peg.4161 or 469593.3.peg.4277 or 469593.3.peg.4301

10. Aspartate Transaminase, EC 2.6.1.1
   2-Oxoglutarate + L-aspartate(1-) <=> L-glutamate(1-) + Oxaloacetate  (cytosol)
   Genes: 469593.3.peg.2340 or 469593.3.peg.3479 or 469593.3.peg.3729 or 469593.3.peg.4181 or 469593.3.peg.4293

Genes: 469593.3.peg.346, 469593.3.peg.2231, 469593.3.peg.4764, 469593.3.peg.121, 469593.3.peg.4652, 469593.3.peg.291, 469593.3.peg.3500, 469593.3.peg.3381, 469593.3.peg.1043, 469593.3.peg.4161, 469593.3.peg.4277, 469593.3.peg.4301, 469593.3.peg.2340, 469593.3.peg.3479, 469593.3.peg.3729, 469593.3.peg.4181, 469593.3.peg.4293, 469593.3.peg.3430, 469593.3.peg.4076

Subsystem: Alanine and aspartate metabolism